Citric Acid Cycle in an organism or community that the file does not name
Subsystem of Halomonas_RAST (EnuhBlaise/Halomonas-elongata-Genome-Scale-Model), a genome-scale metabolic model of an organism or community that the file does not name. It holds 13 reactions and 20 genes.
The model file names no subsystems; reactions are grouped by the subsystem or pathway that their identifiers have in BiGG, VMH, KEGG or MetaCyc, so a group may be only a fragment of its pathway.

- Coenzyme A + S Succinyldihydrolipoamide → Succinyl-CoA + Dihydrolipoamide in the cytosol. Oxoglutarate dehydrogenase (dihydrolipoamide S-succinyltransferase) (EC 2.3.1.61), encoded by fig_6666666_879901_peg_3522.
- ATP + Coenzyme A + Succinate ⇌ ADP + Phosphate + Succinyl-CoA in the cytosol. Succinyl-CoA synthetase (ADP-forming) (EC 6.2.1.5), encoded by fig_6666666_879901_peg_3524 and fig_6666666_879901_peg_3525.
- Fumarate + H2O ⇌ L-Malate in the cytosol. Fumarase (EC 4.2.1.2), encoded by fig_6666666_879901_peg_157 or fig_6666666_879901_peg_22.
- L-Malate + Nicotinamide adenine dinucleotide ⇌ H+ + Nicotinamide adenine dinucleotide - reduced + Oxaloacetate in the cytosol. Malate dehydrogenase (EC 1.1.1.37), encoded by fig_6666666_879901_peg_2966.
- Acetyl-CoA + H2O + Oxaloacetate → Citrate + Coenzyme A + H+ in the cytosol. Citrate synthase (EC 2.3.3.3), encoded by fig_6666666_879901_peg_3515.
- Citrate ⇌ Isocitrate in the cytosol. Aconitase (EC 4.2.1.3), encoded by fig_6666666_879901_peg_2298 or fig_6666666_879901_peg_388.
- Cis-Aconitate + H2O ⇌ Isocitrate in the cytosol. Aconitase (half-reaction B, Isocitrate hydro-lyase) (EC 4.2.1.3), encoded by fig_6666666_879901_peg_2298 or fig_6666666_879901_peg_388.
- Isocitrate + Nicotinamide adenine dinucleotide phosphate ⇌ 2-Oxoglutarate + CO2 + Nicotinamide adenine dinucleotide phosphate - reduced in the cytosol. Isocitrate dehydrogenase (NADP) (EC 1.1.1.42), encoded by fig_6666666_879901_peg_3588.
- 2-Oxoglutarate + Coenzyme A + Nicotinamide adenine dinucleotide → CO2 + Nicotinamide adenine dinucleotide - reduced + Succinyl-CoA in the cytosol. 2-Oxogluterate dehydrogenase (EC 2.3.1.61), encoded by fig_6666666_879901_peg_3573 or (fig_6666666_879901_peg_1917 and fig_6666666_879901_peg_3522 and fig_6666666_879901_peg_5) or (fig_6666666_879901_peg_3521 and fig_6666666_879901_peg_3522 and fig_6666666_879901_peg_3523).
- Citrate ⇌ Cis-Aconitate + H2O in the cytosol. Aconitase (half-reaction A, Citrate hydro-lyase) (EC 4.2.1.3), encoded by fig_6666666_879901_peg_2298 or fig_6666666_879901_peg_388.
- L-Malate + Ubiquinone-8 → Oxaloacetate + Ubiquinol-8 in the cytosol. Malate dehydrogenase (ubiquinone 8 as acceptor), encoded by fig_6666666_879901_peg_532.
- L-Malate + Menaquinone 8 → Menaquinol 8 + Oxaloacetate in the cytosol. Malate dehydrogenase (menaquinone 8 as acceptor), encoded by fig_6666666_879901_peg_532.
- Flavin adenine dinucleotide reduced + Fumarate → Flavin adenine dinucleotide oxidized + Succinate in the cytosol. Succinate dehydrogenase (EC 1.3.5.1), encoded by fig_6666666_879901_peg_3517 and fig_6666666_879901_peg_3518 and fig_6666666_879901_peg_3519 and fig_6666666_879901_peg_3520.